Galactose metabolism in Mageeibacillus indolicus UPII9-5
Subsystem of 699246.3 (emmamglass/ProbioticsAndWomensHealth), a genome-scale metabolic model of Mageeibacillus indolicus UPII9-5. It holds 6 reactions and 4 genes.
The model file names no subsystems; reactions are grouped by the subsystem or pathway that their identifiers have in BiGG, VMH, KEGG or MetaCyc, so a group may be only a fragment of its pathway.
Gene identifiers with a prefix, such as clo:HMPREF0868_0847, appear to be sequence matches in KEGG and can belong to other species.

1. ATP:D-tagatose-6-phosphate 1-phosphotransferase (rxn33087_c), EC 2.7.1.11, 2.7.1.144, 2.7.1.56
   D-Tagatose 6-phosphate + ATP <=> D-Tagatose 1,6-biphosphate + ADP + H+  (cytosol)
   Genes: clo:HMPREF0868_0847 or clo:HMPREF0868_1133

2. CTP:D-Tagatose 6-phosphate 1-phosphotransferase (rxn32803_c), EC 2.7.1.11
   CTP + D-Tagatose 6-phosphate <=> H+ + CDP + D-Tagatose 1,6-biphosphate  (cytosol)
   Genes: clo:HMPREF0868_1133

3. ITP:D-Tagatose 6-phosphate 1-phosphotransferase (rxn32571_c), EC 2.7.1.11
   ITP + D-Tagatose 6-phosphate <=> H+ + IDP + D-Tagatose 1,6-biphosphate  (cytosol)
   Genes: clo:HMPREF0868_1133

4. UTP:D-Tagatose 6-phosphate 1-phosphotransferase (rxn32492_c), EC 2.7.1.11
   UTP + D-Tagatose 6-phosphate <=> UDP + H+ + D-Tagatose 1,6-biphosphate  (cytosol)
   Genes: clo:HMPREF0868_1133

5. 4-epimerase (rxn38829_c), EC 5.1.3.2
   UDP-glucose <=> UDP-galactose  (cytosol)
   Genes: clo:HMPREF0868_1503

6. Sucrose Alpha-Glucohydrolase (rxn33488_c), EC 3.2.1.10, 3.2.1.20, 3.2.1.26
   Sucrose + H2O <=> D-Fructose + ALPHA-D-GLUCOSE  (cytosol)
   Genes: gwc:GWCH70_0704

Genes: clo:HMPREF0868_0847, clo:HMPREF0868_1133, clo:HMPREF0868_1503, gwc:GWCH70_0704